Cardiolipin Biosynthesis CL(22:5(4Z,7Z,10Z,13Z,16Z)/20:2(11Z,14Z)/22:5(7Z,10Z,13Z,16Z,19Z)/20:4(5Z,8Z,11Z,14Z)) (SMP0247530)

Organism: Homo sapiens
Category: Metabolite Pathway / Metabolic

Summary
Cardiolipin (CL) is an important component of the inner mitochondrial membrane where it constitutes about 20% of the total lipid composition. It is essential for the optimal function of numerous enzymes that are involved in mitochondrial energy metabolism (Wikipedia). Cardiolipin biosynthesis occurs mainly in the mitochondria, but there also exists an alternative synthesis route for CDP-diacylglycerol that takes place in the endoplasmic reticulum. This second route may supplement this pathway. All membrane-localized enzymes are coloured dark green in the image. First, dihydroxyacetone phosphate (or glycerone phosphate) from glycolysis is used by the cytosolic enzyme glycerol-3-phosphate dehydrogenase [NAD(+)] to synthesize sn-glycerol 3-phosphate. Second, the mitochondrial outer membrane enzyme glycerol-3-phosphate acyltransferase esterifies an acyl-group to the sn-1 position of sn-glycerol 3-phosphate to form 1-acyl-sn-glycerol 3-phosphate (lysophosphatidic acid or LPA). Third, the enzyme 1-acyl-sn-glycerol-3-phosphate acyltransferase converts LPA into phosphatidic acid (PA or 1,2-diacyl-sn-glycerol 3-phosphate) by esterifying an acyl-group to the sn-2 position of the glycerol backbone. PA is then transferred to the inner mitochondrial membrane to continue cardiolipin synthesis. Fourth, magnesium-dependent phosphatidate cytidylyltransferase catalyzes the conversion of PA into CDP-diacylglycerol. Fifth, CDP-diacylglycerol--glycerol-3-phosphate 3-phosphatidyltransferase synthesizes phosphatidylglycerophosphate (PGP). Sixth, phosphatidylglycerophosphatase and protein-tyrosine phosphatase dephosphorylates PGP to form phosphatidylglycerol (PG). Last, cardiolipin synthase catalyzes the synthesis of cardiolipin by transferring a phosphatidyl group from a second CDP-diacylglycerol to PG. It requires a divalent metal cation cofactor.

Reactions among these elements
1. Dihydroxyacetone phosphate + NADH => Glycerol 3-phosphate + NAD; catalysed by Glycerol-3-phosphate dehydrogenase [NAD(+)], cytoplasmic (GPD1)
2. Osbondoyl-CoA + Glycerol 3-phosphate => Coenzyme A + LysoPA(22:5(4Z,7Z,10Z,13Z,16Z)/0:0); catalysed by Glycerol-3-phosphate acyltransferase (GPAM)

Proteins
Glycerol-3-phosphate dehydrogenase [NAD(+)], cytoplasmic (GPD1, P21695); 1-Acyl-sn-glycerol-3-phosphate acyltransferase epsilon (AGPAT5, Q9NUQ2); Phosphatidate cytidylyltransferase 2 (CDS2, O95674); CDP-diacylglycerol--glycerol-3-phosphate 3-phosphatidyltransferase, mitochondrial (PGS1, Q32NB8); Phosphatidylglycerophosphatase and protein-tyrosine phosphatase 1 (PTPMT1, Q8WUK0); Cardiolipin synthase (CRLS1, Q9UJA2); Glycerol-3-phosphate acyltransferase

Genes in the diagram
GPAM

Metabolites
CDP-DG(22:5(7Z,10Z,13Z,16Z,19Z)/20:4(5Z,8Z,11Z,14Z)); Coenzyme A; Cytidine monophosphate; Cytidine triphosphate; Dihydroxyacetone phosphate; Eicosadienoyl-CoA; Glycerol 3-phosphate; Hydrogen Ion; LysoPA(22:5(4Z,7Z,10Z,13Z,16Z)/0:0); NAD; NADH; Osbondoyl-CoA; PA(22:5(4Z,7Z,10Z,13Z,16Z)/20:2(11Z,14Z)); PG(16:0/16:0); Phosphate; Pyrophosphate; Water

References
PMID 16678169, PMID 21173190, PMID 22409430, PMID 18238778, PMID 24549054, PMID 7772607, PMID 14702039, PMID 17974005